# Valine, leucine and isoleucine degradation - Rhodococcus sp. M8-35
KEGG pathway rhmz00280
Organism: Rhodococcus sp. M8-35 (Prokaryotes > Bacteria > Actinomycetota > Rhodococcus)
The steps and any description are KEGG's general ones. This genome's genes are matched to them by orthology.
Only part of this genome's gene assignments is listed here.
Class: Metabolism > Amino acid metabolism

## Reactions
  4-Methyl-2-oxopentanoate + Thiamin diphosphate => 3-Methyl-1-hydroxybutyl-ThPP. 4-Methyl-2-oxopentanoate + Thiamin diphosphate <=> 3-Methyl-1-hydroxybutyl-ThPP + CO2 (R07601, EC 1.2.4.4). Catalysed by 2-oxoisovalerate dehydrogenase E1 component subunit alpha: pdhA (QWU03_28515).
  3-Methyl-1-hydroxybutyl-ThPP + Enzyme N6-(lipoyl)lysine <=> [Dihydrolipoyllysine-residue (2-methylpropanoyl)transferase] S-(3-methylbutanoyl)dihydrolipoyllysine + Thiamin diphosphate (R07602, EC 1.2.4.4). Catalysed by 2-oxoisovalerate dehydrogenase E1 component subunit alpha: pdhA.
  Enzyme N6-(dihydrolipoyl)lysine => Enzyme N6-(lipoyl)lysine. Enzyme N6-(dihydrolipoyl)lysine + NAD+ <=> Enzyme N6-(lipoyl)lysine + NADH + H+ (R07618, EC 1.8.1.4). Catalysed by dihydrolipoyl dehydrogenase: lpdA (QWU03_10280), lpdA (QWU03_12930).
  Propanoyl-CoA => (S)-Methylmalonyl-CoA. ATP + Propanoyl-CoA + HCO3- <=> ADP + Orthophosphate + (S)-Methylmalonyl-CoA (R01859, EC 6.4.1.3). Catalysed by acetyl-CoA/propionyl-CoA carboxylase carboxyl transferase subunit: QWU03_06245.
  (R)-Methylmalonyl-CoA <=> Succinyl-CoA (R00833, EC 5.4.99.2). Catalysed by methylmalonyl-CoA mutase: scpA (QWU03_03800).
  3-Methyl-2-oxobutanoic acid + Thiamin diphosphate => 2-Methyl-1-hydroxypropyl-ThPP. 3-Methyl-2-oxobutanoic acid + Thiamin diphosphate <=> 2-Methyl-1-hydroxypropyl-ThPP + CO2 (R07599, EC 1.2.4.4). Catalysed by 2-oxoisovalerate dehydrogenase E1 component subunit alpha: pdhA.
  2-Methyl-1-hydroxypropyl-ThPP + Enzyme N6-(lipoyl)lysine <=> [Dihydrolipoyllysine-residue (2-methylpropanoyl)transferase] S-(2-methylpropanoyl)dihydrolipoyllysine + Thiamin diphosphate (R07600, EC 1.2.4.4). Catalysed by 2-oxoisovalerate dehydrogenase E1 component subunit alpha: pdhA.
  (S)-3-Methyl-2-oxopentanoic acid + Thiamin diphosphate => 2-Methyl-1-hydroxybutyl-ThPP. (S)-3-Methyl-2-oxopentanoic acid + Thiamin diphosphate <=> 2-Methyl-1-hydroxybutyl-ThPP + CO2 (R07603, EC 1.2.4.4). Catalysed by 2-oxoisovalerate dehydrogenase E1 component subunit alpha: pdhA.
  Enzyme N6-(lipoyl)lysine + 2-Methyl-1-hydroxybutyl-ThPP => [Dihydrolipoyllysine-residue (2-methylpropanoyl)transferase] S-(2-methylbutanoyl)dihydrolipoyllysine + Thiamin diphosphate. 2-Methyl-1-hydroxybutyl-ThPP + Enzyme N6-(lipoyl)lysine <=> [Dihydrolipoyllysine-residue (2-methylpropanoyl)transferase] S-(2-methylbutanoyl)dihydrolipoyllysine + Thiamin diphosphate (R07604, EC 1.2.4.4). Catalysed by 2-oxoisovalerate dehydrogenase E1 component subunit alpha: pdhA.
  (S)-3-Hydroxyisobutyrate <=> (S)-Methylmalonate semialdehyde. (S)-3-Hydroxyisobutyrate + NAD+ <=> (S)-Methylmalonate semialdehyde + NADH + H+ (R05066, EC 1.1.1.31). Catalysed by 3-hydroxyisobutyrate dehydrogenase: mmsB (QWU03_28615).
  (S)-Methylmalonate semialdehyde => Methylmalonate. (S)-Methylmalonate semialdehyde + NAD+ + H2O <=> Methylmalonate + NADH + H+ (R03869, EC 1.2.1.3). Catalysed by aldehyde dehydrogenase (NAD+): QWU03_23575.
  L-3-Aminoisobutanoate <=> (S)-Methylmalonate semialdehyde. L-3-Aminoisobutanoate + 2-Oxoglutarate <=> (S)-Methylmalonate semialdehyde + L-Glutamate (R04188, EC 2.6.1.22). Catalysed by 4-aminobutyrate aminotransferase / (S)-3-amino-2-methylpropionate transaminase / 5-aminovalerate transaminase: gabT (QWU03_17610).
